Terpenoid backbone biosynthesis - Methylomonas sp. LL1
KEGG pathway mell00900
Organism: Methylomonas sp. LL1 (Prokaryotes > Bacteria > other Gammaproteobacteria > Methylomonas)
Genes are placed on KEGG's reference pathway by orthology. The organism may not use every step.
Class: Metabolism > Metabolism of terpenoids and polyketides

C5 isoprenoid biosynthesis, non-mevalonate pathway (module M00096, partly present):
(1) D-Glyceraldehyde 3-phosphate + Pyruvate <=> 1-Deoxy-D-xylulose 5-phosphate. Pyruvate + D-Glyceraldehyde 3-phosphate <=> 1-Deoxy-D-xylulose 5-phosphate + CO2 (R05636, EC 2.2.1.7). Catalysed by 1-deoxy-D-xylulose-5-phosphate synthase: dxs (IVG45_22095), dxs (IVG45_22150).
(2) 1-Deoxy-D-xylulose 5-phosphate => 2-C-Methyl-D-erythritol 4-phosphate. 2-C-Methyl-D-erythritol 4-phosphate + NADP+ <=> 1-Deoxy-D-xylulose 5-phosphate + NADPH + H+ (R05688, EC 1.1.1.267). Catalysed by 1-deoxy-D-xylulose-5-phosphate reductoisomerase: IVG45_04955.
(3) 2-C-Methyl-D-erythritol 4-phosphate => 4-(Cytidine 5'-diphospho)-2-C-methyl-D-erythritol. 2-C-Methyl-D-erythritol 4-phosphate + CTP <=> 4-(Cytidine 5'-diphospho)-2-C-methyl-D-erythritol + Diphosphate (R05633, EC 2.7.7.60). Catalysed by 2-C-methyl-D-erythritol 4-phosphate cytidylyltransferase: ispD (IVG45_11495).
(4) 4-(Cytidine 5'-diphospho)-2-C-methyl-D-erythritol => 2-Phospho-4-(cytidine 5'-diphospho)-2-C-methyl-D-erythritol. 4-(Cytidine 5'-diphospho)-2-C-methyl-D-erythritol + ATP <=> 2-Phospho-4-(cytidine 5'-diphospho)-2-C-methyl-D-erythritol + ADP (R05634, EC 2.7.1.148). Catalysed by 4-diphosphocytidyl-2-C-methyl-D-erythritol kinase: ispE (IVG45_19815).
(5) 2-Phospho-4-(cytidine 5'-diphospho)-2-C-methyl-D-erythritol => 2-C-Methyl-D-erythritol 2,4-cyclodiphosphate. 2-Phospho-4-(cytidine 5'-diphospho)-2-C-methyl-D-erythritol <=> 2-C-Methyl-D-erythritol 2,4-cyclodiphosphate + CMP (R05637, EC 4.6.1.12). Catalysed by 2-C-methyl-D-erythritol 2,4-cyclodiphosphate synthase: ispF (IVG45_11500).
(6) 2-C-Methyl-D-erythritol 2,4-cyclodiphosphate => 1-Hydroxy-2-methyl-2-butenyl 4-diphosphate. 2-C-Methyl-D-erythritol 2,4-cyclodiphosphate + 2 Reduced ferredoxin <=> 1-Hydroxy-2-methyl-2-butenyl 4-diphosphate + H2O + 2 Oxidized ferredoxin (R08689, EC 1.17.7.1). Catalysed by (E)-4-hydroxy-3-methylbut-2-enyl-diphosphate synthase: ispG (IVG45_05960). Alternatively: 1-Hydroxy-2-methyl-2-butenyl 4-diphosphate + H2O + Oxidized flavodoxin <=> 2-C-Methyl-D-erythritol 2,4-cyclodiphosphate + Reduced flavodoxin (R10859, EC 1.17.7.3). Catalysed by (E)-4-hydroxy-3-methylbut-2-enyl-diphosphate synthase: ispG.
(7) 1-Hydroxy-2-methyl-2-butenyl 4-diphosphate => Isopentenyl diphosphate. 1-Hydroxy-2-methyl-2-butenyl 4-diphosphate + 2 Reduced ferredoxin + 2 H+ <=> Isopentenyl diphosphate + 2 Oxidized ferredoxin + H2O (R05884, EC 1.17.7.4). Catalysed by 4-hydroxy-3-methylbut-2-en-1-yl diphosphate reductase: ispH (IVG45_04615).
(8) Isopentenyl diphosphate <=> Dimethylallyl diphosphate. Reaction R01123. No gene is listed for this step.

C10-C20 isoprenoid biosynthesis, bacteria (module M00364, partly present):
(1) Dimethylallyl diphosphate + Isopentenyl diphosphate => Geranyl diphosphate. Dimethylallyl diphosphate + Isopentenyl diphosphate <=> Diphosphate + Geranyl diphosphate (R01658, EC 2.5.1.1). Catalysed by geranylgeranyl diphosphate synthase, type II: ispA (IVG45_22155).
(2) Geranyl diphosphate + Isopentenyl diphosphate => trans,trans-Farnesyl diphosphate. Geranyl diphosphate + Isopentenyl diphosphate <=> Diphosphate + trans,trans-Farnesyl diphosphate (R02003, EC 2.5.1.10). Catalysed by geranylgeranyl diphosphate synthase, type II: ispA.
(3) trans,trans-Farnesyl diphosphate + Isopentenyl diphosphate => Geranylgeranyl diphosphate. trans,trans-Farnesyl diphosphate + Isopentenyl diphosphate <=> Diphosphate + Geranylgeranyl diphosphate (R02061, EC 2.5.1.29). Catalysed by geranylgeranyl diphosphate synthase, type II: ispA.

Further reactions:
* trans-Anhydromevalonate 5-phosphate => Isopentenyl phosphate. trans-Anhydromevalonate 5-phosphate <=> Isopentenyl phosphate + CO2 (R12895, EC 4.1.1.126). Catalysed by flavin prenyltransferase: IVG45_20180.
* 1-Hydroxy-2-methyl-2-butenyl 4-diphosphate => Dimethylallyl diphosphate. Dimethylallyl diphosphate + 2 Oxidized ferredoxin + H2O <=> 1-Hydroxy-2-methyl-2-butenyl 4-diphosphate + 2 Reduced ferredoxin + 2 H+ (R08210, EC 1.17.7.4). Catalysed by 4-hydroxy-3-methylbut-2-en-1-yl diphosphate reductase: ispH.
* trans,trans-Farnesyl diphosphate => di-trans,poly-cis-Undecaprenyl diphosphate. trans,trans-Farnesyl diphosphate + 8 Isopentenyl diphosphate <=> di-trans,poly-cis-Undecaprenyl diphosphate + 8 Diphosphate (R06447, EC 2.5.1.31). Catalysed by undecaprenyl diphosphate synthase: IVG45_04945.
* trans,trans-Farnesyl diphosphate => all-trans-Octaprenyl diphosphate. trans,trans-Farnesyl diphosphate + 5 Isopentenyl diphosphate <=> all-trans-Octaprenyl diphosphate + 5 Diphosphate (R09248, EC 2.5.1.90). Catalysed by octaprenyl-diphosphate synthase: ispB (IVG45_21770).
* S-Farnesyl protein => Protein C-terminal S-farnesyl-L-cysteine. S-Farnesyl protein + H2O <=> Protein C-terminal S-farnesyl-L-cysteine + Peptide (R09845, EC 3.4.24.84). Catalysed by STE24 endopeptidase: IVG45_09895.
